beta-Alanine metabolism - Bacillus subtilis PY79
KEGG pathway bsp00410
Organism: Bacillus subtilis PY79 (Prokaryotes > Bacteria > Bacilli > Bacillus)
Derived from the reference map by orthology, which does not show that the pathway is active here.
Only part of this genome's gene assignments is listed here.
Class: Metabolism > Metabolism of other amino acids

[Reactions]
Propanoyl-CoA <=> Propenoyl-CoA. Electron-transferring flavoprotein + Propanoyl-CoA <=> Reduced electron-transferring flavoprotein + Propenoyl-CoA (R04432, EC 1.3.8.1). Catalysed by butyryl-CoA dehydrogenase: U712_18730.
3-Oxopropanoate => Acetyl-CoA. 3-Oxopropanoate + CoA + NAD+ <=> Acetyl-CoA + CO2 + NADH + H+ (R00705, EC 1.2.1.18, 1.2.1.27). Catalysed by malonate-semialdehyde dehydrogenase (acetylating) / methylmalonate-semialdehyde dehydrogenase: U712_20110.
3-Oxopropanoate => Acetyl-CoA. 3-Oxopropanoate + CoA + NADP+ <=> Acetyl-CoA + CO2 + NADPH + H+ (R00706, EC 1.2.1.18). Catalysed by malonate-semialdehyde dehydrogenase (acetylating) / methylmalonate-semialdehyde dehydrogenase: U712_20110.
beta-Alanine <=> 3-Oxopropanoate. beta-Alanine + 2-Oxoglutarate <=> 3-Oxopropanoate + L-Glutamate (R00908, EC 2.6.1.19). Catalysed by 4-aminobutyrate aminotransferase / (S)-3-amino-2-methylpropionate transaminase / 5-aminovalerate transaminase: U712_02025.
beta-Alanine => Pantothenate. ATP + (R)-Pantoate + beta-Alanine <=> AMP + Diphosphate + Pantothenate (R02473, EC 6.3.2.1). Catalysed by pantoate--beta-alanine ligase: U712_10855.
L-Aspartate => beta-Alanine. L-Aspartate <=> beta-Alanine + CO2 (R00489, EC 4.1.1.11). Catalysed by aspartate 1-decarboxylase: U712_10850.
3-Aminopropanal => beta-Alanine. 3-Aminopropanal + NAD+ + H2O <=> beta-Alanine + NADH + H+ (R00904, EC 1.2.1.3). Catalysed by aldehyde dehydrogenase (NAD+): U712_10180, U712_19145, U712_19615, U712_20165.
4-Aminobutyraldehyde => 4-Aminobutanoate. 4-Aminobutyraldehyde + NAD+ + H2O <=> 4-Aminobutanoate + NADH + H+ (R02549, EC 1.2.1.3). Catalysed by aldehyde dehydrogenase (NAD+): U712_10180, U712_19145, U712_19615, U712_20165.
